Terpenoid backbone biosynthesis in Chlamydia trachomatis E/Bour
Subsystem of Path2Models BMID000000142388, a genome-scale metabolic model of Chlamydia trachomatis E/Bour. It holds 15 reactions and 18 genes.
The model assigns no subsystems; reactions are grouped by the KEGG pathway of their KEGG reaction, so a group may be only a fragment of its pathway. Arrows are two-way because the pipeline did not curate directions.

reaction | equation | compartment | EC | gene rule | PMID
1-Deoxy-D-xylulose-5-phosphate pyruvate-lyase (carboxylating) | H(+) + pyruvate + D-glyceraldehyde 3-phosphate <=> CO(2) + 1-deoxy-D-xylulose 5-phosphate(2-) | intracellular | 2.2.1.7 | BOUR_00350 or MetaCyc_GJU4_350_MONOMER | -
1-Deoxy-D-xylulose-5-phosphate isomeroreductase | H(+) + NADPH + 1-deoxy-D-xylulose 5-phosphate(2-) <=> 2-C-methyl-D-erythritol 4-phosphate(2-) + NADP(+) | intracellular | 1.1.1.267 | BOUR_00075 or MetaCyc_GJU4_75_MONOMER | -
CTP: 2-C-Methyl-D-erythritol 4-phosphate cytidylyltransferase | H(+) + diphosphate(3-) + 4-CDP-2-C-methyl-D-erythritol(2-) <=> H(+) + 2-C-methyl-D-erythritol 4-phosphate(2-) + CTP(3-) | intracellular | 2.7.7.60 | BOUR_00492 or MetaCyc_GJU4_490_MONOMER | -
dimethyallyl diphosphate:NADP+ oxidoreductase | Dimethylallyl diphosphate + H2O + NADP(+) <=> H(+) + NADPH + 1-hydroxy-2-methyl-2-(E)-butenyl 4-diphosphate | intracellular | 1.17.1.2 | BOUR_00922 or MetaCyc_GJU4_916_MONOMER | -
(E)-4-hydroxy-3-methylbut-2-en-1-yl-diphosphate:oxidized ferredoxin oxidoreductase (hydrating) | H(+) + 2-C-methyl-D-erythritol 2,4-cyclic diphosphate(2-) + 2 reduced ferredoxin <=> 2 oxidized ferredoxin + H2O + 1-hydroxy-2-methyl-2-(E)-butenyl 4-diphosphate | intracellular | 1.17.7.1 | BOUR_00060 or MetaCyc_GJU4_60_MONOMER | -
R08210 | Dimethylallyl diphosphate + H2O + NAD(+) <=> H(+) + NADH(2-) + 1-hydroxy-2-methyl-2-(E)-butenyl 4-diphosphate | intracellular | 1.17.1.2 | BOUR_00922 | -
isopentenyl-diphosphate:NAD(P)+ oxidoreductase | H2O + NADP(+) + Isopentenyl diphosphate <=> H(+) + NADPH + 1-hydroxy-2-methyl-2-(E)-butenyl 4-diphosphate | intracellular | 1.17.1.2 | BOUR_00922 or MetaCyc_GJU4_916_MONOMER | -
isopentenyl-diphosphate:NAD+ oxidoreductase | H2O + NAD(+) + Isopentenyl diphosphate <=> H(+) + NADH(2-) + 1-hydroxy-2-methyl-2-(E)-butenyl 4-diphosphate | intracellular | 1.17.1.2 | BOUR_00922 | -
ATP:4-(Cytidine 5'-diphospho)-2-C-methyl-D-erythritol 2-phosphotransferase | H(+) + 4-CDP-2-C-methyl-D-erythritol 2-phosphate + ADP <=> 4-CDP-2-C-methyl-D-erythritol(2-) + ATP | intracellular | 2.7.1.148 | BOUR_00861 or MetaCyc_GJU4_855_MONOMER | -
2-Phospho-4-(cytidine 5'-diphospho)-2-C-methyl-D-erythritol CMP-lyase (cyclizing) | 4-CDP-2-C-methyl-D-erythritol 2-phosphate <=> 2-C-methyl-D-erythritol 2,4-cyclic diphosphate(2-) + CMP | intracellular | 4.6.1.12 | BOUR_00463 or MetaCyc_GJU4_460_MONOMER | -
Isopentenyl-diphosphate delta3-delta2-isomerase | Dimethylallyl diphosphate <=> Isopentenyl diphosphate | intracellular | 5.3.3.2 | - | -
GPPSYN-RXN | Dimethylallyl diphosphate + Isopentenyl diphosphate <=> Geranyl diphosphate + diphosphate(3-) | intracellular | 2.5.1.1, 2.5.1.10, 2.5.1.29 | BOUR_00668 or MetaCyc_GJU4_661_MONOMER | -
Geranyl-diphosphate:isopentenyl-diphosphate geranyltrans-transferase | Geranyl diphosphate + Isopentenyl diphosphate <=> diphosphate(3-) + Farnesyl diphosphate | intracellular | 2.5.1.1, 2.5.1.10, 2.5.1.29 | BOUR_00668 | -
(2E,6E)-farnesyl-diphosphate:isopentenyl-diphosphate cistransferase (adding 8 isopentenyl units) | Farnesyl diphosphate + 8 Isopentenyl diphosphate <=> 8 diphosphate(3-) + Undecaprenyl diphosphate | intracellular | 2.5.1.31 | BOUR_00480 or MetaCyc_GJU4_477_MONOMER | -
trans,trans-Farnesyl-diphosphate:isopentenyl-diphosphate farnesyltranstransferase | Farnesyl diphosphate + Isopentenyl diphosphate <=> diphosphate(3-) + Geranylgeranyl diphosphate | intracellular | 2.5.1.29 | BOUR_00668 | -

Genes: BOUR_00350, MetaCyc_GJU4_350_MONOMER, BOUR_00075, MetaCyc_GJU4_75_MONOMER, BOUR_00492, MetaCyc_GJU4_490_MONOMER, BOUR_00861, MetaCyc_GJU4_855_MONOMER, BOUR_00463, MetaCyc_GJU4_460_MONOMER, BOUR_00060, MetaCyc_GJU4_60_MONOMER, BOUR_00922, MetaCyc_GJU4_916_MONOMER, BOUR_00668, MetaCyc_GJU4_661_MONOMER, BOUR_00480, MetaCyc_GJU4_477_MONOMER